output_orthofinder_from_UTI89 (PaulineGHG/aucomana): 4-deoxy-L-threo-hex-4-enopyranuronate degradation
Organism: an organism or community that the file does not name
3 reactions and 5 genes.

reaction | equation | compartment | EC | gene rule | PMID
5.3.1.17-RXN: 4-deoxy-L-threo-5-hexosulose-uronate ketol-isomerase | 5-dehydro-4-deoxy-D-glucuronate ⇌ 3-deoxy-D-glycero-2,5-hexodiulosonate | cytosol | - | ECIAI1_2953 | -
DEOXYGLUCONOKIN-RXN: hypothetical sugar kinase YdjH | 2-dehydro-3-deoxy-D-gluconate + ATP → H+ + 2-dehydro-3-deoxy-D-gluconate 6-phosphate + ADP | cytosol | - | (ECIAI1_1835) or (ECIAI1_3677) | -
KDPGALDOL-RXN: 2-keto-3-deoxygluconate 6-phosphate aldolase | 2-dehydro-3-deoxy-D-gluconate 6-phosphate → pyruvate + D-glyceraldehyde 3-phosphate | cytosol | - | (ECIAI1_1923) or (ECIAI1_3871) | -